# Cardiolipin Biosynthesis CL(18:1(9Z)/20:4(5Z,8Z,11Z,14Z)/18:2(9Z,12Z)/18:1(11Z)) (SMP0094604, PW095625)

Organism: Rattus norvegicus
Category: Metabolic

## Description
Cardiolipin (CL) is an important component of the inner mitochondrial membrane where it constitutes about 20% of the total lipid composition. It is essential for the optimal function of numerous enzymes that are involved in mitochondrial energy metabolism (Wikipedia). Cardiolipin biosynthesis occurs mainly in the mitochondria, but there also exists an alternative synthesis route for CDP-diacylglycerol that takes place in the endoplasmic reticulum. This second route may supplement this pathway. All membrane-localized enzymes are coloured dark green in the image. First, dihydroxyacetone phosphate (or glycerone phosphate) from glycolysis is used by the cytosolic enzyme glycerol-3-phosphate dehydrogenase [NAD(+)] to synthesize sn-glycerol 3-phosphate. Second, the mitochondrial outer membrane enzyme glycerol-3-phosphate acyltransferase esterifies an acyl-group to the sn-1 position of sn-glycerol 3-phosphate to form 1-acyl-sn-glycerol 3-phosphate (lysophosphatidic acid or LPA). Third, the enzyme 1-acyl-sn-glycerol-3-phosphate acyltransferase converts LPA into phosphatidic acid (PA or 1,2-diacyl-sn-glycerol 3-phosphate) by esterifying an acyl-group to the sn-2 position of the glycerol backbone. PA is then transferred to the inner mitochondrial membrane to continue cardiolipin synthesis. Fourth, magnesium-dependent phosphatidate cytidylyltransferase catalyzes the conversion of PA into CDP-diacylglycerol. Fifth, CDP-diacylglycerol--glycerol-3-phosphate 3-phosphatidyltransferase synthesizes phosphatidylglycerophosphate (PGP). Sixth, phosphatidylglycerophosphatase and protein-tyrosine phosphatase dephosphorylates PGP to form phosphatidylglycerol (PG). Last, cardiolipin synthase catalyzes the synthesis of cardiolipin by transferring a phosphatidyl group from a second CDP-diacylglycerol to PG. It requires a divalent metal cation cofactor.

## Reactions and transport
1. NADH + Dihydroxyacetone phosphate + Hydrogen Ion => NAD + Glycerol 3-phosphate; catalyst: Glycerol-3-phosphate dehydrogenase [NAD(+)], cytoplasmic (Gpd1l)
2. Oleoyl-CoA + Glycerol 3-phosphate => Coenzyme A + LPA(18:1(9Z)/0:0); catalyst: Glycerol-3-phosphate acyltransferase 2, mitochondrial (Gpat2)
3. LPA(18:1(9Z)/0:0) + Arachidonyl-CoA => Coenzyme A + PA(18:1(9Z)/20:4(5Z,8Z,11Z,14Z)); catalyst: 1-acylglycerol-3-phosphate O-acyltransferase 1
4. Transport: PA(18:1(9Z)/20:4(5Z,8Z,11Z,14Z)) [Mitochondrial Outer Membrane] => PA(18:1(9Z)/20:4(5Z,8Z,11Z,14Z)) [Mitochondrial Inner Membrane]
5. PA(18:1(9Z)/20:4(5Z,8Z,11Z,14Z)) + Cytidine triphosphate => CDP-DG(18:1(9Z)/20:4(5Z,8Z,11Z,14Z)) + Pyrophosphate; catalyst: Phosphatidate cytidylyltransferase (Cds2); EC 2.7.7.41
6. CDP-DG(18:1(9Z)/20:4(5Z,8Z,11Z,14Z)) + Glycerol 3-phosphate => Cytidine monophosphate + PGP(18:1(9Z)/20:4(5Z,8Z,11Z,14Z)); catalyst: CDP-diacylglycerol--glycerol-3-phosphate 3-phosphatidyltransferase (Pgs1); EC 2.7.8.5
7. Water + PGP(18:1(9Z)/20:4(5Z,8Z,11Z,14Z)) => Phosphate + PG(18:1(9Z)/20:4(5Z,8Z,11Z,14Z)); catalyst: Phosphatidylglycerophosphatase and protein-tyrosine phosphatase 1 (Ptpmt1)
8. CDP-DG(18:2(9Z,12Z)/18:1(11Z)) + PG(18:1(9Z)/20:4(5Z,8Z,11Z,14Z)) => Cytidine monophosphate + CL(18:1(9Z)/20:4(5Z,8Z,11Z,14Z)/18:2(9Z,12Z)/18:1(11Z)); catalyst: Cardiolipin synthase (CMP-forming) (Crls1)

## Linked pathways
Glycolysis via Dihydroxyacetone phosphate

## Proteins
Phosphatidate cytidylyltransferase (Cds2, G3V8W2); Phosphatidylglycerophosphatase and protein-tyrosine phosphatase 1 (Ptpmt1, G3V7B6); CDP-diacylglycerol--glycerol-3-phosphate 3-phosphatidyltransferase (Pgs1, D4A5W8); Cardiolipin synthase (CMP-forming) (Crls1, Q5U2V5); Glycerol-3-phosphate dehydrogenase [NAD(+)] (Gpd1l, D3ZAP9); Glycerol-3-phosphate acyltransferase 2, mitochondrial (Gpat2, D3ZI76); 1-acylglycerol-3-phosphate O-acyltransferase 1

## Metabolites
Arachidonyl-CoA; CDP-DG(18:1(9Z)/20:4(5Z,8Z,11Z,14Z)); CDP-DG(18:2(9Z,12Z)/18:1(11Z)); CL(18:1(9Z)/20:4(5Z,8Z,11Z,14Z)/18:2(9Z,12Z)/18:1(11Z)); Coenzyme A; Cytidine monophosphate; Cytidine triphosphate; Dihydroxyacetone phosphate; Glycerol 3-phosphate; Hydrogen Ion; LPA(18:1(9Z)/0:0); NAD; NADH; Oleoyl-CoA; PA(18:1(9Z)/20:4(5Z,8Z,11Z,14Z)); PG(18:1(9Z)/20:4(5Z,8Z,11Z,14Z)); PGP(18:1(9Z)/20:4(5Z,8Z,11Z,14Z)); Phosphate; Pyrophosphate; Water